# Phospholipid Biosynthesis CL(14:0/16:0/14:0/16:1(9Z)) (SMP0603000)

Organism: Escherichia coli HS
Category: Metabolite Pathway / Metabolic

## Description
Phospholipids are membrane components in E. coli. The major phospholipids of E. coli are phosphatidylethanolamine, phosphatidylglycerol, and cardiolipin. All phospholipids contain sn-glycerol-3-phosphate esterified with fatty acids at the sn-1 and sn-2 positions. The reaction starts from a glycerone phosphate (dihydroxyacetone phosphate) produced in glycolysis. The glycerone phosphate is transformed into an sn-glycerol 3-phosphate (glycerol 3 phosphate) by NADPH-driven glycerol-3-phosphate dehydrogenase. sn-Glycerol 3-phosphate is transformed to a 1-acyl-sn-glycerol 3-phosphate (lysophosphatidic acid). This can be achieved by an sn-glycerol-3-phosphate acyltransferase that interacts either with a long-chain acyl-CoA or with an acyl-[acp]. The 1-acyl-sn-glycerol 3-phosphate is transformed into a 1,2-diacyl-sn-glycerol 3-phosphate (phosphatidic acid) through a 1-acylglycerol-3-phosphate O-acyltransferase. This compound is then converted into a CPD-diacylglycerol through a CTP phosphatidate cytididyltransferase. CPD-diacylglycerol can be transformed either into an L-1-phosphatidylserine or an L-1-phosphatidylglycerol-phosphate through a phosphatidylserine synthase or a phosphatidylglycerophosphate synthase, respectively. The L-1-phosphatidylserine transforms into L-1-phosphatidylethanolamine through a phosphatidylserine decarboxylase. On the other hand, L-1-phosphatidylglycerol-phosphate gets transformed into an L-1-phosphatidyl-glycerol through a phosphatidylglycerophosphatase. These 2 products combine to produce a cardiolipin and an ethanolamine. The L-1 phosphatidyl-glycerol can also interact with cardiolipin synthase resulting in a glycerol and a cardiolipin.

## References
PMID 8041620, PMID 9278503, PMID 16738553, PMID 10074094, PMID 6251087, PMID 6997313, PMID 1557036, PMID 2995358, PMID 2002065, PMID 9205837, PMID 3042771, PMID 7610040, PMID 3003065, PMID 8195097, PMID 9097040, PMID 2846511, PMID 8940025